Lipopolysaccharide biosynthesis in Mediterraneibacter glycyrrhizinilyticus
Subsystem of 342942.7 (emmamglass/ProbioticsAndWomensHealth), a genome-scale metabolic model of Mediterraneibacter glycyrrhizinilyticus. It holds 4 reactions and 6 genes.
The model file names no subsystems; reactions are grouped by the subsystem or pathway that their identifiers have in BiGG, VMH, KEGG or MetaCyc, so a group may be only a fragment of its pathway.
The model names genes by KEGG entries, such as mhw:ACT01_04980. These are probably homologs, not this organism's own genes.

1. 3-Deoxy-Manno-Octulosonate-8-Phosphatase, EC 3.1.3.45
   3-Deoxy-D-manno-octulosonate8-phosphate + H2O → Phosphate + KDO  (cytosol)
   Genes: mhw:ACT01_04980

2. CTP:3-deoxy-D-manno-octulosonate cytidylyltransferase, EC 2.7.7.38
   CTP + KDO → CMP-KDO + PPi + H+  (cytosol)
   Genes: lef:LJPFL01_1476 or lyj:FKV23_08795 or amij:EQM06_01035

3. Udp-2,3-Bis(3-Hydroxytetradecanoyl)Glucosamine:2,3-Bis-(3-Hydroxytetradecanoyl)-Alpha-D-Glucosaminyl-1-Phosphate 2,3-Bis(3-Hydroxytetradecanoyl)-Glucosaminyltransferase, EC 2.4.1.182
   UDP-2,3-bis(3-hydroxytetradecanoyl)glucosamine + Lipid X ⇌ Lipid A disaccharide + UDP  (cytosol)
   Genes: bacc:BRDCF_p905

4. Endotoxin Synthesis (myristoyl transferase), EC 2.3.1.-
   kdo2-lipid a + ACP ⇌ Lauroyl-KDO2-lipid IV(A) + Myristoyl-ACP  (cytosol)
   Genes: btrh:F543_17070

Genes: mhw:ACT01_04980, lef:LJPFL01_1476, lyj:FKV23_08795, amij:EQM06_01035, bacc:BRDCF_p905, btrh:F543_17070